One subsystem of Lactobacillus plantarum strain NAB1 (Tjmoutinho/Lactobacillus), a genome-scale metabolic model of Lactiplantibacillus plantarum: 9 reactions and 11 genes.
The model file names no subsystems; reactions are grouped by the subsystem or pathway that their identifiers have in BiGG, VMH, KEGG or MetaCyc, so a group may be only a fragment of its pathway.

1. D-sorbitol-6-phosphate:NAD 2-oxidoreductase, EC 1.1.1.140
   NAD + Sorbitol 6-phosphate <-> NADH + H+ + D-fructose-6-phosphate  (cytosol)
   Genes: 1590_._226_._peg_._2702 or 1590_._226_._peg_._2702

2. ATP:6-deoxy-L-galactose 1-phosphotransferase, EC 2.7.1.52
   ATP + L-Fucose <-> ADP + H+ + L-Fucose 1-phosphate  (cytosol)
   Genes: 1590_._226_._peg_._2231

3. ATP:D-fructose 1-phosphotransferase, EC 2.7.1.3
   ATP + D-Fructose <-> ADP + H+ + D-fructose-1-phosphate  (cytosol)
   Genes: 1590_._226_._peg_._1696

4. ATP:D-fructose-1-phosphate 6-phosphotransferase, EC 2.7.1.56
   ATP + D-fructose-1-phosphate <-> ADP + H+ + D-fructose-1,6-bisphosphate  (cytosol)
   Genes: 1590_._226_._peg_._2231 or 1590_._226_._peg_._3315

5. D-Fructose 1-phosphate D-glyceraldehyde-3-phosphate-lyase, EC 4.1.2.13
   D-fructose-1-phosphate <-> Glycerone-phosphate + D-Glyceraldehyde  (cytosol)
   Genes: 1590_._226_._peg_._2527

6. L-Rhamnulose-1-phosphate lactaldehyde-lyase, EC 4.1.2.19
   L-Rhamnulose 1-phosphate <-> Glycerone-phosphate + L-Lactaldehyde  (cytosol)
   Genes: 1590_._226_._peg_._3411 or (1590_._226_._peg_._264 or 1590_._226_._peg_._3372)

7. ATP:D-glyceraldehyde 3-phosphotransferase, EC 2.7.1.28
   ATP + D-Glyceraldehyde <-> ADP + H+ + Glyceraldehyde3-phosphate  (cytosol)
   Genes: 1590_._226_._peg_._2771

8. L-Rhamnose ketol-isomerase, EC 5.3.1.14
   L-Rhamnose <-> L-Rhamnulose  (cytosol)
   Genes: 1590_._226_._peg_._3412 or 1590_._226_._peg_._3412

9. ATP:L-rhamnulose 1-phosphotransferase, EC 2.7.1.5
   ATP + L-Rhamnulose <-> ADP + H+ + L-Rhamnulose 1-phosphate  (cytosol)
   Genes: 1590_._226_._peg_._3414

Subsystem: Fructose and mannose metabolism